One subsystem of phaeogem Phytophthora infestans, a genome-scale metabolic model of Phytophthora infestans: 5 reactions and 12 genes.

1. Carbon-dioxide:L-glutamine amido-ligase (ADP-forming,
   2 ATP + L-glutamine + hydrogencarbonate + H2O -> L-glutamate + carbamoyl phosphate + 2 ADP + phosphate + 2 H+  (cytosol)
   Genes: (PITG_10454T0 and PITG_10452T0) or (PITG_03098T0) or (PITG_06979T0) or (PITG_15998T0) or (PITG_01138T0) or (PITG_03098T0 and PITG_06031T0) or (PITG_01137T0) or (PITG_06032T0)

2. Carbamoyl-phosphate:L-aspartate carbamoyltransferase
   L-aspartate + carbamoyl phosphate <-> H+ + N-carbamoyl-L-aspartate + phosphate  (cytosol)
   Genes: (PITG_10454T0 and PITG_10452T0) or (PITG_06979T0) or (PITG_03098T0) or (PITG_01138T0) or (PITG_03098T0 and PITG_06031T0) or (PITG_01137T0) or (PITG_06032T0)

3. (S)-Dihydroorotate amidohydrolase
   (S)-dihydroorotate + H2O <-> H+ + N-carbamoyl-L-aspartate  (cytosol)
   Genes: (PITG_15694T0) or (PITG_03098T0) or (PITG_10454T0 and PITG_10452T0) or (PITG_06979T0) or (PITG_01138T0) or (PITG_03098T0 and PITG_06031T0) or (PITG_01137T0) or (PITG_06032T0)

4. Orotidine-5'-phosphate:pyrophosphate phosphoribosyltransferase
   orotidine 5'-phosphate + diphosphate <-> 5-phospho-α-D-ribose 1-diphosphate + orotate  (cytosol)
   Genes: PITG_09576T0 and PITG_09635T0

5. Orotidine-5'-phosphate carboxy-lyase
   H+ + orotidine 5'-phosphate -> CO2 + UMP  (cytosol)
   Genes: PITG_09576T0 and PITG_09635T0

Genes: PITG_10454T0, PITG_10452T0, PITG_06979T0, PITG_03098T0, PITG_01138T0, PITG_06031T0, PITG_01137T0, PITG_06032T0, PITG_15998T0, PITG_15694T0, PITG_09576T0, PITG_09635T0

Subsystem: UMP biosynthesis II